AGORA2 Acinetobacter calcoaceticus subsp anitratus XM1570: Inositol phosphate metabolism
Organism: Acinetobacter calcoaceticus subsp anitratus XM1570
8 reactions and 15 genes.

1. 1-Phosphatidyl-1D-Myo-Inositol-3, 4-Bisphosphate 4-Phosphohydrolase (HMR_6549), EC 3.1.3.66
   H2O + 1-phosphatidyl-1D-myo-inositol 3,4-bisphosphate(5-) -> 1-phosphatidyl-1D-myo-inositol 3-phosphate(3-) + phosphate  (cytosol)
   Genes: B855_RS17860

2. Inositol-1, 4, 5-Trisphosphate 3-Kinase (MI145PK)
   ATP + 1D-myo-inositol 1,4,5-trisphosphate(6-) -> ADP + H+ + 1D-myo-inositol 1,3,4,5-tetrakisphosphate(8-)  (cytosol)
   Genes: WP_017482276.1 or B855_RS18055

3. Myo-Inositol 1-Phosphatase (MI1PP), EC 3.1.3.25
   H2O + 1D-myo-inositol 1-phosphate(2-) -> myo-inositol + phosphate  (cytosol)
   Genes: B855_RS12165

4. Inositol-3, 4-Bisphosphate 4-Phosphatase (MI34PP), EC 3.1.3.66
   H2O + 1D-myo-Inositol 3,4-bisphosphate -> 1D-myo-inositol 3-phosphate(2-) + phosphate  (cytosol)
   Genes: B855_RS17860

5. Myo-Inositol 3-Phosphatase (MI3PP), EC 3.1.3.25
   H2O + 1D-myo-inositol 3-phosphate(2-) -> myo-inositol + phosphate  (cytosol)
   Genes: B855_RS12165

6. Myo-Inositol 4-Phosphatase (MI4PP), EC 3.1.3.25
   H2O + 1D-myo-inositol 4-phosphate(2-) -> myo-inositol + phosphate  (cytosol)
   Genes: B855_RS12165

7. myo-Inositol-hexakisphosphate 6-phosphohydrolase (MINOHPPH)
   H2O + myo-inositol hexakisphosphate(12-) <-> myo-inositol 1,3,4,5,6-pentakisphosphate(10-) + phosphate  (cytosol)
   Genes: B855_RS16690 or WP_017386255.1 or B855_RS10160 or B855_RS11815 or B855_RS15330 or B855_RS01745 or B855_RS13720 or WP_009389629.1 or WP_005804373.1 or WP_017481428.1

8. ATP:1-phosphatidyl-1D-myo-inositol-4-phosphate 5-phosphotransferase (PMIPPT)
   ATP + 1-phosphatidyl-1D-myo-inositol 4-phosphate(3-) <-> ADP + H+ + phosphatidylinositol 4,5-bisphosphate  (cytosol)
   Genes: WP_002116987.1